One subsystem of 1261065.4 (emmamglass/bacterialvaginosis_interactions), a genome-scale metabolic model of Gardnerella vaginalis JCP8070: 17 reactions and 24 genes.
The model file names no subsystems; reactions are grouped by the subsystem or pathway that their identifiers have in BiGG, VMH, KEGG or MetaCyc, so a group may be only a fragment of its pathway.
Gene identifiers with a prefix, such as bths:CNY62_11350, appear to be sequence matches in KEGG and can belong to other species.

- 3-Phosphoglycerate <=> 2-Phospho-D-glycerate in the cytosol. 2-Phospho-D-glycerate 2,3-phosphomutase (EC 5.4.2.1, 5.4.2.11, 5.4.2.12), encoded by bths:CNY62_11350 or mib:UY43_C0001G0586 or gvg:HMPREF0421_20538 or kbs:EPA93_10980 or bcho:BcFMB_06125.
- 2-Phospho-D-glycerate <=> Phosphoenolpyruvate + H2O in the cytosol. 14-3-2-protein (EC 4.2.1.11), encoded by gvg:HMPREF0421_20718.
- ADP + Phosphoenolpyruvate + H+ <=> ATP + Pyruvate in the cytosol. ATP:pyruvate 2-O-phosphotransferase (EC 2.7.1.40), encoded by gvg:HMPREF0421_20976.
- L-Lactate + NAD <=> NADH + Pyruvate + H+ in the cytosol. (S)-Lactate:NAD+ oxidoreductase (EC 1.1.1.27), encoded by gva:HMPREF0424_0663 or gvg:HMPREF0421_20527.
- Pyruvate + TPP + H+ => CO2 + 2-Hydroxyethyl-ThPP in the cytosol. pyruvate dehydrogenase E1 component alpha subunit (EC 1.2.4.1, 2.2.1.6, 4.1.1.1), encoded by gvg:HMPREF0421_20896.
- ATP + 3-Phosphoglycerate <=> 1,3-Bisphospho-D-glycerate + ADP in the cytosol. 3-PGK (EC 2.7.2.3), encoded by dsd:GD606_04755 or gvg:HMPREF0421_20767.
- NAD + Phosphate + Glyceraldehyde3-phosphate <=> NADH + H+ + 1,3-Bisphospho-D-glycerate in the cytosol. 3-phosphoglyceraldehyde dehydrogenase (EC 1.2.1.12, 1.2.1.59), encoded by gvg:HMPREF0421_21168.
- Ethanol + NAD <=> NADH + H+ + Acetaldehyde in the cytosol. ALCOHOL-DEHYDROG-RXN (EC 1.1.1.1, 1.1.1.71), encoded by gvg:HMPREF0421_21285 or gvg:HMPREF0421_20841.
- 1,6-di-O-phosphonato-beta-D-fructofuranose <=> Glycerone-phosphate + Glyceraldehyde3-phosphate in the cytosol. 1,6-Diphosphofructose aldolase (EC 4.1.2.13), encoded by gvg:HMPREF0421_20056.
- Glyceraldehyde3-phosphate <=> Glycerone-phosphate in the cytosol. Triosephosphate Isomerase (EC 5.3.1.1), encoded by gvg:HMPREF0421_20768.
- ATP + beta-D-Glucose <=> ADP + H+ + beta-D-Glucose 6-phosphate in the cytosol. Glucokinase (EC 2.7.1.1, 2.7.1.2), encoded by pmo:Pmob_0855 or gvg:HMPREF0421_20897 or gvg:HMPREF0421_20174.
- D-glucose-6-phosphate <=> beta-D-Glucose 6-phosphate in the cytosol. Glucose-6-Phosphate Isomerase (EC 5.1.3.15, 5.3.1.9), encoded by gvh:HMPREF9231_0314.
- beta-D-Glucose 6-phosphate <=> D-fructose-6-phosphate in the cytosol. Glucose-6-Phosphate Isomerase (EC 5.3.1.9), encoded by gvh:HMPREF9231_0314.
- Glucose-1-phosphate <=> D-glucose-6-phosphate in the cytosol. Phosphoglucomutase (EC 5.4.2.2, 5.4.2.5), encoded by gva:HMPREF0424_0298 or stur:STURON_00823.
- H2O + Glucose-1-phosphate => Phosphate + ALPHA-D-GLUCOSE in the cytosol. Alpha-D-Glucose-1-Phosphate Phosphohydrolase (EC 3.1.3.10), encoded by gvh:HMPREF9231_1023.
- ATP + ALPHA-D-GLUCOSE <=> ADP + H+ + 6-O-phosphonato-alpha-D-glucopyranose in the cytosol. ATP:alpha-D-glucose 6-phosphotransferase (EC 2.7.1.1, 2.7.1.2), encoded by pmo:Pmob_0855 or gvg:HMPREF0421_20897 or gvg:HMPREF0421_20174.
- 6-O-phosphonato-alpha-D-glucopyranose <=> 6-O-phosphonato-beta-D-fructofuranose in the cytosol. RXN-6182 (EC 5.3.1.9), encoded by gvh:HMPREF9231_0314.

Genes: bths:CNY62_11350, mib:UY43_C0001G0586, gvg:HMPREF0421_20538, kbs:EPA93_10980, bcho:BcFMB_06125, dsd:GD606_04755, gvg:HMPREF0421_20767, gvh:HMPREF9231_0314, gva:HMPREF0424_0663, gvg:HMPREF0421_20527, gvg:HMPREF0421_20718, gvg:HMPREF0421_21285, gvg:HMPREF0421_20841, gvg:HMPREF0421_20056, pmo:Pmob_0855, gvg:HMPREF0421_20897, gvg:HMPREF0421_20174, gvg:HMPREF0421_20976, gvg:HMPREF0421_20896, gva:HMPREF0424_0298, stur:STURON_00823, gvh:HMPREF9231_1023, gvg:HMPREF0421_20768, gvg:HMPREF0421_21168

Subsystem: Glycolysis / Gluconeogenesis